filtered-Reactions.tbl (DriesClose/Validation-PaRMMoSaHN): 3,4,6-trichlorocatechol degradation
Organism: an organism or community that the file does not name
3 reactions and 3 genes.

1. 3-oxoadipate:NAD+ oxidoreductase (rxn02141_c0), EC 1.3.1.32
   H+ + NADH + Maleylacetate → NAD + 3-Oxoadipate  (cytosol)
   Genes: EGBHEG_04120 or EGBHEG_26430 or EGBHEG_26450

2. 3-oxoadipate:NADP+ oxidoreductase (rxn02142_c0), EC 1.3.1.32
   H+ + NADPH + Maleylacetate → NADP + 3-Oxoadipate  (cytosol)
   Genes: EGBHEG_04120 or EGBHEG_26430 or EGBHEG_26450

3. maleylacetate reductase (rxn16086_c0), EC 1.3.1.32
   H+ + NADH + 5-Methylmaleylacetate → NAD + 2-Methyl-3-oxoadipate  (cytosol)
   Genes: EGBHEG_04120 or EGBHEG_26430 or EGBHEG_26450

Genes: EGBHEG_04120, EGBHEG_26430, EGBHEG_26450